One subsystem of Path2Models BMID000000141851, a genome-scale metabolic model of Opitutus terrae (strain DSM 11246 / PB90-1): 13 reactions and 16 genes.
The model assigns no subsystems; reactions are grouped by the KEGG pathway of their KEGG reaction, so a group may be only a fragment of its pathway. Arrows are two-way because the pipeline did not curate directions.

reaction | equation | compartment | EC | gene rule | PMID
ATP:FMN adenylyltransferase | H(+) + ATP + flavin mononucleotide <=> diphosphate(3-) + FAD | intracellular | 2.7.7.2 | Oter_2818 or MetaCyc_GHBR_2874_MONOMER | -
GTP 7,8-8,9-dihydrolase (diphosphate-forming) | 3 H2O + GTP <=> 2 H(+) + diphosphate(3-) + formate + 2,5-diamino-4-hydroxy-6-(5-phosphonatoribosylamino)pyrimidine(3-) | intracellular | 3.5.4.25 | Oter_1706 or MetaCyc_GHBR_1598_MONOMER | -
2,5-Diamino-6-hydroxy-4-(5-phosphoribosylamino)-pyrimidine 2-aminohydrolase | H(+) + H2O + 2,5-diamino-4-hydroxy-6-(5-phosphonatoribosylamino)pyrimidine(3-) <=> NH4(+) + 5-amino-6-(5-phospho-D-ribosylamino)uracil | intracellular | 3.5.4.26 | Oter_3654 or MetaCyc_GHBR_3719_MONOMER | -
5-amino-6-(5-phosphoribitylamino)uracil:NADP+ 1'-oxidoreductase | H(+) + 5-amino-6-(5-phospho-D-ribosylamino)uracil + NADPH <=> 5-amino-6-(5-phospho-D-ribitylamino)uracil + NADP(+) | intracellular | 1.1.1.193 | Oter_3654 or MetaCyc_GHBR_3719_MONOMER | -
R07280 | 5-amino-6-(D-ribitylamino)uracil + phosphate <=> 5-amino-6-(5-phospho-D-ribitylamino)uracil + H2O | intracellular | 3.1.3.- | - | -
FMNH2:NADP+ oxidoreductase | 2 H(+) + flavin mononucleotide + NADPH <=> FMNH2 + NADP(+) | intracellular | 1.5.1.-, 1.5.1.29, 1.5.1.38, 1.5.1.39 | Oter_2127 or MetaCyc_GHBR_1087_MONOMER or MetaCyc_GHBR_2171_MONOMER or MetaCyc_GHBR_3117_MONOMER | -
FMNH2:NAD+ oxidoreductase | 2 H(+) + NADH(2-) + flavin mononucleotide <=> FMNH2 + NAD(+) | intracellular | 1.5.1.-, 1.5.1.29, 1.5.1.39, 1.5.1.41, 1.5.1.42 | Oter_2127 or MetaCyc_GHBR_3876_MONOMER | -
D-ribulose 5-phosphate formate-lyase (L-3,4-dihydroxybutan-2-one 4-phosphate-forming) | H(+) + 1-deoxy-L-glycero-tetrulose 4-phosphate + formate <=> D-ribulose 5-phosphate(2-) | intracellular | 4.1.99.12 | Oter_1706 or MetaCyc_GHBR_1744_MONOMER | -
ATP:riboflavin 5'-phosphotransferase | H(+) + flavin mononucleotide + ADP <=> riboflavin + ATP | intracellular | 2.7.1.26 | Oter_2818 or MetaCyc_GHBR_2874_MONOMER | -
6,7-Dimethyl-8-(1-D-ribityl)lumazine:6,7-dimethyl-8-(1-D-ribityl)lumazine 2,3-butanediyltransferase | H(+) + riboflavin + 5-amino-6-(D-ribitylamino)uracil <=> H(+) + 2 6,7-dimethyl-8-(1-D-ribityl)lumazine | intracellular | 2.5.1.9 | Oter_3865 or MetaCyc_GHBR_3932_MONOMER | -
5-amino-6-(D-ribitylamino)uracil butanedionetransferase | H(+) + 6,7-dimethyl-8-(1-D-ribityl)lumazine + 2 H2O + phosphate <=> H(+) + 1-deoxy-L-glycero-tetrulose 4-phosphate + 5-amino-6-(D-ribitylamino)uracil | intracellular | 2.5.1.78, 2.5.1.9 | Oter_1707 or MetaCyc_GHBR_1745_MONOMER | -
CTP:riboflavin 5'-phosphotransferase | H(+) + CDP + flavin mononucleotide <=> riboflavin + CTP(3-) | intracellular | 2.7.1.161 | Oter_2818 | -
GTP 8,9-hydrolase (phosphate-forming) | 3 H2O + GTP <=> 2 H(+) + 2-amino-5-formylamino-6-(1-D-ribosylamino)pyrimidin-4(3H)-one 5'-phosphate + 2 phosphate | intracellular | 3.5.4.29 | MetaCyc_GHBR_1598_MONOMER | -

Genes: Oter_1706, MetaCyc_GHBR_1744_MONOMER, Oter_2818, MetaCyc_GHBR_2874_MONOMER, MetaCyc_GHBR_1598_MONOMER, Oter_3654, MetaCyc_GHBR_3719_MONOMER, Oter_1707, MetaCyc_GHBR_1745_MONOMER, Oter_3865, MetaCyc_GHBR_3932_MONOMER, Oter_2127, MetaCyc_GHBR_1087_MONOMER, MetaCyc_GHBR_2171_MONOMER, MetaCyc_GHBR_3117_MONOMER, MetaCyc_GHBR_3876_MONOMER

Subsystem: Riboflavin metabolism